One subsystem of 1777880.0 (lanl/friendlyNets), a genome-scale metabolic model of Streptococcus sp. DD12: 9 reactions and 10 genes.
The model file names no subsystems; reactions are grouped by the subsystem or pathway that their identifiers have in BiGG, VMH, KEGG or MetaCyc, so a group may be only a fragment of its pathway.

- L-histidinol-phosphate + 2-Oxoglutarate <=> imidazole acetol-phosphate + L-Glutamate in the cytosol. 5-Amino-2-oxopentanoate:2-oxoglutarate aminotransferase (EC 2.6.1.9), encoded by WP_066915260.1.
- ATP + PRPP => Phosphoribosyl-ATP + PPi + H+ in the cytosol. 1-(5-phospho-D-ribosyl)-ATP:diphosphate phospho-alpha-D-ribosyl-transferase (EC 2.4.2.17), encoded by WP_066915258.1 or WP_066915256.1.
- H2O + Phosphoribosyl-ATP => PPi + 2 H+ + Phosphoribosyl-AMP in the cytosol. Phosphoribosyl-ATP pyrophosphohydrolase (EC 3.6.1.31), encoded by WP_066915239.1.
- Phosphoribosyl-AMP + H2O <=> phosphoribosylformiminoaicar-phosphate in the cytosol. 1-(5-phospho-D-ribosyl)-AMP 1,6-hydrolase (EC 3.5.4.19), encoded by WP_066915241.1.
- H+ + phosphoribosylformiminoaicar-phosphate <=> phosphoribulosylformimino-AICAR-phosphate in the cytosol. N-(5'-Phospho-D-ribosylformimino)-5-amino-1- (5''-phospho-D-ribosyl)-4-imidazolecarboxamide ketol-isomerase (EC 5.3.1.16), encoded by WP_066915246.1.
- L-Glutamine + phosphoribulosylformimino-AICAR-phosphate => D-erythro-imidazol-glycerol-phosphate + L-Glutamate + 2 H+ + AICAR in the cytosol. Imidazole-glycerol-3-phosphate synthase (EC 2.4.2.-, 4.1.3.-, 4.3.2.10), encoded by WP_066915244.1 or WP_066915248.1.
- D-erythro-imidazol-glycerol-phosphate => H2O + imidazole acetol-phosphate in the cytosol. D-erythro-1-(Imidazol-4-yl)glycerol 3-phosphate hydro-lyase (EC 4.2.1.19), encoded by WP_066915250.1.
- L-Histidinol + NAD <=> L-Histidinal + NADH + H+ in the cytosol. L-Histidinol:NAD+ oxidoreductase (EC 1.1.1.23), encoded by WP_066915254.1.
- H2O + NAD + L-Histidinal => L-Histidine + NADH + 2 H+ in the cytosol. L-Histidinal:NAD+ oxidoreductase (EC 1.1.1.23), encoded by WP_066915254.1.

Subsystem: Histidine metabolism